1574263.0 (lanl/friendlyNets): biotin biosynthesis I
Organism: Candidatus Stoquefichus sp. KLE1796
5 reactions and 3 genes.
The model file names no subsystems; reactions are grouped by the subsystem or pathway that their identifiers have in BiGG, VMH, KEGG or MetaCyc, so a group may be only a fragment of its pathway.

1. 3-oxo-glutaryl-[acp] methyl ester synthase
   Malonyl-acp-methyl-ester + Malonyl-acyl-carrierprotein- ⇌ CO2 + ACP + 3-Ketoglutaryl-ACP-methyl-ester  (cytosol)
   Genes: WP_050636329.1

2. 3-oxo-glutaryl-[acp] methyl ester reductase, EC 1.1.1.100
   3-Ketoglutaryl-ACP-methyl-ester + NADPH + H+ ⇌ 3-Hydroxyglutaryl-ACP-methyl-ester + NADP  (cytosol)
   Genes: WP_050636328.1

3. RXN-11477, EC 4.2.1.59
   3-Hydroxyglutaryl-ACP-methyl-ester → Enoylglutaryl-ACP-methyl-esters + H2O  (cytosol)
   Genes: WP_050636330.1

4. 3-oxo-pimeloyl-[acp] methyl ester reductase, EC 1.1.1.100
   3-Ketopimeloyl-ACP-methyl-esters + NADPH + H+ ⇌ NADP + 3-hydroxypimeloyl-ACP-methyl-esters  (cytosol)
   Genes: WP_050636328.1

5. RXN-11481, EC 4.2.1.59
   3-hydroxypimeloyl-ACP-methyl-esters → Enoylpimeloyl-ACP-methyl-esters + H2O  (cytosol)
   Genes: WP_050636330.1

Genes: WP_050636328.1, WP_050636330.1, WP_050636329.1